Bacteroides sp. 9_1_42FAA (cgj-tang/MAMBO_MCMC_run): Cysteine Metabolism
Organism: Bacteroides sp.
5 reactions and 11 genes.
The model file names no subsystems; reactions are grouped by the subsystem or pathway that their identifiers have in BiGG, VMH, KEGG or MetaCyc, so a group may be only a fragment of its pathway.

reaction | equation | compartment | EC | gene rule | PMID
alanyl aminopeptidase (cys-gly) | L-cysteinylglycine + Water → L-cysteine + Glycine | cytosol | 3.4.11.1 | 0000000.0.peg.1083 or 0000000.0.peg.2322 or 0000000.0.peg.2701 or 0000000.0.peg.3388 or 0000000.0.peg.3836 or 0000000.0.peg.685 or 0000000.0.peg.685 | -
3',5'-bisphosphate nucleotidase | Water + adenosine 3',5'-bismonophosphate(4-) → AMP + hydrogenphosphate | cytosol | 3.1.3.7 | 0000000.0.peg.4586 | -
cysteine synthase | O-Acetyl-L-serine + Hydrogen sulfide → acetate + L-cysteine + proton | cytosol | 2.5.1.47 | 457395.6.peg.4571 | -
Sulfate adenyltransferase | ATP + GTP + Water + sulfate → 5'-adenylyl sulfate(2-) + GDP + hydrogenphosphate + Diphosphate | cytosol | 2.7.7.4 | 457395.6.peg.4582 and 457395.6.peg.4583 | -
adenylyl-sulfate kinase | 5'-adenylyl sulfate(2-) + ATP → ADP + proton + (2R,3S,4R,5R)-5-(6-amino-9H-purin-9-yl)-4-hydroxy-2-({[(sulfonatooxy)phosphinato]oxy}methyl)oxolan-3-yl phosphate | cytosol | 2.7.1.25 | 457395.6.peg.4584 | -